Reactions with no subsystem in Clostridium tetani E88 (part 2 of 2)
Subsystem of KBase model GCF_000007625.1, a genome-scale metabolic model of Clostridium tetani E88. It holds 235 reactions and 163 genes.

113. 10-methyl-3-oxo-dodecanoyl-ACP:NADP+ oxidoreductase, EC 1.1.1.0
   NADPH + H+ + 10-methyl-3-oxo-dodecanoyl-ACP <-> NADP + 10-methyl-3-hydroxy-dodecanoyl-ACP  (cytosol)
   Genes: ymfI and fabG

114. 10-methyl-3-hydroxy-dodecanoyl-ACP hydro-lyase, EC 4.2.1.0
   10-methyl-3-hydroxy-dodecanoyl-ACP -> H2O + 10-methyl-trans-dodec-2-enoyl-ACP  (cytosol)

115. 10-methyl-trans-dodec-2-enoyl-ACP:NAD+ oxidoreductase (A-specific), EC 1.3.1.0
   NADH + H+ + 10-methyl-trans-dodec-2-enoyl-ACP -> NAD + 10-methyl-dodecanoyl-ACP  (cytosol)

116. 10-methyl-dodecanoyl-ACP:malonyl-[acyl-carrier-protein] C-acyltransferase (decarboxylating), EC 2.3.1.0
   Malonyl-acyl-carrierprotein- + 10-methyl-dodecanoyl-ACP -> CO2 + ACP + 12-methyl-3-oxo-tetra-decanoyl-ACP  (cytosol)
   Genes: fabF and CTC_RS00490

117. 12-methyl-3-oxo-tetra-decanoyl-ACP:NADP+ oxidoreductase, EC 1.1.1.0
   NADPH + H+ + 12-methyl-3-oxo-tetra-decanoyl-ACP <-> NADP + 12-methyl-3-hydroxy-tetra-decanoyl-ACP  (cytosol)
   Genes: ymfI and fabG

118. 12-methyl-3-hydroxy-tetra-decanoyl-ACP hydro-lyase, EC 4.2.1.0
   12-methyl-3-hydroxy-tetra-decanoyl-ACP -> H2O + 12-methyl-trans-tetra-dec-2-enoyl-ACP  (cytosol)

119. 12-methyl-trans-tetra-dec-2-enoyl-ACP:NAD+ oxidoreductase (A-specific), EC 1.3.1.0
   NADH + H+ + 12-methyl-trans-tetra-dec-2-enoyl-ACP -> NAD + 12-methyl-tetra-decanoyl-ACP  (cytosol)

120. 12-methyl-tetra-decanoyl-ACP:malonyl-[acyl-carrier-protein] C-acyltransferase (decarboxylating), EC 2.3.1.0
   Malonyl-acyl-carrierprotein- + 12-methyl-tetra-decanoyl-ACP -> CO2 + ACP + 14-methyl-3-oxo-hexa-decanoyl-ACP  (cytosol)
   Genes: fabF and CTC_RS00490

121. 14-methyl-3-oxo-hexa-decanoyl-ACP:NADP+ oxidoreductase, EC 1.1.1.0
   NADPH + H+ + 14-methyl-3-oxo-hexa-decanoyl-ACP <-> NADP + 14-methyl-3-hydroxy-hexa-decanoyl-ACP  (cytosol)
   Genes: ymfI and fabG

122. 14-methyl-3-hydroxy-hexa-decanoyl-ACP hydro-lyase, EC 4.2.1.0
   14-methyl-3-hydroxy-hexa-decanoyl-ACP -> H2O + 14-methyl-trans-hexa-dec-2-enoyl-ACP  (cytosol)

123. 14-methyl-trans-hexa-dec-2-enoyl-ACP:NAD+ oxidoreductase (A-specific), EC 1.3.1.0
   NADH + H+ + 14-methyl-trans-hexa-dec-2-enoyl-ACP -> NAD + 14-methyl-hexa-decanoyl-ACP  (cytosol)

124. DNA replication
   -> DNA replication  (cytosol)
   Genes: pcrA and CTC_RS00865 and scpB and CTC_RS09150 and gyrA and gyrB and topA and CTC_RS08705 and priA and CTC_RS07925 and dnaX and CTC_RS05685 and dnaG and CTC_RS09145 and CTC_RS01050 and CTC_RS11790 and smc and dnaN and CTC_RS00360 and dnaA and CTC_RS12805 and holA and ligA

125. aminopeptidase, EC 3.4.13.18
   H2O + gly-asp-L <-> Glycine + L-Aspartate  (cytosol)
   Genes: map or CTC_RS09590 or CTC_RS08280 or CTC_RS11890

126. Gly-Phe aminopeptidase, EC 3.4.11.2
   H2O + Gly-Phe <-> Glycine + L-Phenylalanine  (cytosol)
   Genes: map or CTC_RS09590 or CTC_RS08280 or CTC_RS11890

127. aminopeptidase, EC 3.4.13.18
   H2O + L-alanylglycine <-> Glycine + L-Alanine  (cytosol)
   Genes: map or CTC_RS09590 or CTC_RS08280 or CTC_RS11890

128. Gly-Try aminopeptidase, EC 3.4.11.2
   H2O + Gly-Tyr <-> Glycine + L-Tyrosine  (cytosol)
   Genes: map or CTC_RS09590 or CTC_RS08280 or CTC_RS11890

129. aminopeptidase, EC 3.4.13.18
   H2O + Gly-Gln <-> Glycine + L-Glutamine  (cytosol)
   Genes: map or CTC_RS09590 or CTC_RS08280 or CTC_RS11890

130. Gly-Cys aminopeptidase, EC 3.4.11.2
   H2O + Gly-Cys <-> Glycine + L-Cysteine  (cytosol)
   Genes: map or CTC_RS09590 or CTC_RS08280 or CTC_RS11890

131. methionyl aminopeptidase
   H2O + gly-glu-L <-> L-Glutamate + Glycine  (cytosol)
   Genes: map or CTC_RS09590 or CTC_RS08280 or CTC_RS11890

132. 10-Formyltetrahydrofolate:L-glutamate ligase (ADP-forming), EC 6.3.2.12, 6.3.2.17
   ATP + L-Glutamate + 10-Formyltetrahydrofolate -> ADP + Phosphate + H+ + 10-Formyl-THF-L-glutamate  (cytosol)
   Genes: CTC_RS11820

133. methionyl aminopeptidase
   H2O + ala-L-glu-L <-> L-Glutamate + L-Alanine  (cytosol)
   Genes: map or CTC_RS09590 or CTC_RS08280 or CTC_RS11890

134. 4-Hydroxy-L-glutamate:2-oxoglutarate aminotransferase, EC 2.6.1.23
   2-Oxoglutarate + 4-Hydroxy-L-glutamate <-> L-Glutamate + 4-Hydroxy-2-oxoglutarate  (cytosol)
   Genes: CTC_RS06730 and CTC_RS06635

135. methionyl aminopeptidase
   H2O + ala-L-Thr-L <-> L-Alanine + L-Threonine  (cytosol)
   Genes: map or CTC_RS09590 or CTC_RS08280 or CTC_RS11890

136. aminopeptidase, EC 3.4.13.18
   H2O + Ala-Gln <-> L-Alanine + L-Glutamine  (cytosol)
   Genes: map or CTC_RS09590 or CTC_RS08280 or CTC_RS11890

137. aminopeptidase, EC 3.4.13.18
   H2O + ala-L-asp-L <-> L-Alanine + L-Aspartate  (cytosol)
   Genes: map or CTC_RS09590 or CTC_RS08280 or CTC_RS11890

138. aminopeptidase, EC 3.4.13.18
   H2O + Ala-His <-> L-Alanine + L-Histidine  (cytosol)
   Genes: map or CTC_RS09590 or CTC_RS08280 or CTC_RS11890

139. methionyl aminopeptidase
   H2O + H+ + met-L-ala-L <-> L-Alanine + L-Methionine  (cytosol)
   Genes: map or CTC_RS09590 or CTC_RS08280 or CTC_RS11890

140. aminopeptidase, EC 3.4.13.18
   H2O + Gly-Met <-> Glycine + L-Methionine  (cytosol)
   Genes: map or CTC_RS09590 or CTC_RS08280 or CTC_RS11890

141. Gly-Leu aminopeptidase, EC 3.4.11.2
   H2O + Gly-Leu <-> Glycine + L-Leucine  (cytosol)
   Genes: map or CTC_RS09590 or CTC_RS08280 or CTC_RS11890

142. methionyl aminopeptidase
   H2O + gly-asn-L <-> Glycine + L-Asparagine  (cytosol)
   Genes: map or CTC_RS09590 or CTC_RS08280 or CTC_RS11890

143. Aspartate oxidase
   FAD + L-Aspartate -> FADH2 + Iminoaspartate  (cytosol)

144. para-aminobenzoate synthetase component II
   L-Glutamine + Chorismate -> Pyruvate + L-Glutamate + H+ + ABEE  (cytosol)

145. pyruvate ferredoxin oxidoreductase, EC 1.2.7.1
   CO2 + Acetyl-CoA + H+ + Reducedferredoxin <-> CoA + Pyruvate + Oxidizedferredoxin  (cytosol)
   Genes: CTC_RS12985 or CTC_RS12970 or porA or CTC_RS12980 or (nifJ and nifJ)

146. isopentadecanoyl-lipoteichoic acid synthesis (n=24), linked, glucose substituted, EC 2.4.1.52
   24 UDP-glucose + Isopentadecanoyllipoteichoic acid (n=24), linked, unsubstituted <-> 24 UDP + Isopentadecanoyllipoteichoic acid (n=24), linked, glucose substituted  (cytosol)
   Genes: CTC_RS11590

147. anteisopentadecanoyl-UDP-glucosyltransferase (monoglucosyl)
   UDP-glucose + 1,2-Dianteisopentadecanoyl-sn-glycerol <-> UDP + Monoglucosyl-1,2 dianteisopentadecanoylglycerol  (cytosol)
   Genes: CTC_RS01435

148. anteisopentadecanoyl-UDP-glucosyltransferase (diglucosyl)
   UDP-glucose + Monoglucosyl-1,2 dianteisopentadecanoylglycerol <-> UDP + Diglucosyl-1,2 dianteisopentadecanoylglycerol  (cytosol)
   Genes: CTC_RS01435

149. 4-methyl-pentanoyl-ACP:malonyl-[acyl-carrier-protein] C-acyltransferase (decarboxylating), EC 2.3.1.0
   Malonyl-acyl-carrierprotein- + 4-methyl-pentanoyl-ACP -> CO2 + ACP + 6-methyl-3-oxo-heptanoyl-ACP  (cytosol)
   Genes: fabF and CTC_RS00490

150. 6-methyl-3-oxo-heptanoyl-ACP:NADP+ oxidoreductase, EC 1.1.1.0
   NADPH + H+ + 6-methyl-3-oxo-heptanoyl-ACP <-> NADP + 6-methyl-3-hydroxy-heptanoyl-ACP  (cytosol)
   Genes: ymfI and fabG

151. anteisoheptadecanoyl-UDP-glucosyltransferase (monoglucosyl)
   UDP-glucose + 1,2-Dianteisoheptadecanoyl-sn-glycerol <-> UDP + Monoglucosyl-1,2 dianteisoheptadecanoylglycerol  (cytosol)
   Genes: CTC_RS01435

152. anteisoheptadecanoyl-UDP-glucosyltransferase (diglucosyl)
   UDP-glucose + Monoglucosyl-1,2 dianteisoheptadecanoylglycerol <-> UDP + Diglucosyl-1,2 dianteisoheptadecanoylglycerol  (cytosol)
   Genes: CTC_RS01435

153. anteisoheptadecanoyl-lipoteichoic acid synthesis (n=24), linked, unsubstituted, EC 2.7.8.12
   24 CDPglycerol + Diglucosyl-1,2 dianteisoheptadecanoylglycerol -> 24 CMP + 24 H+ + Anteisoheptadecanoyllipoteichoic acid (n=24), linked, unsubstituted  (cytosol)

154. anteisoheptadecanoyl-lipoteichoic acid synthesis (n=24), linked, N-acetylglucosamine substituted, EC 2.7.8.-
   24 UDP-N-acetylglucosamine + Anteisoheptadecanoyllipoteichoic acid (n=24), linked, unsubstituted <-> 24 UDP + Anteisoheptadecanoyllipoteichoic acid (n=24), linked, N-acetyl-D-glucosamine  (cytosol)
   Genes: CTC_RS01540

155. anteisoheptadecanoyl-lipoteichoic acid synthesis (n=24), linked, glucose substituted, EC 2.4.1.52
   24 UDP-glucose + Anteisoheptadecanoyllipoteichoic acid (n=24), linked, unsubstituted <-> 24 UDP + Anteisoheptadecanoyllipoteichoic acid (n=24), linked, glucose substituted  (cytosol)
   Genes: CTC_RS11590

156. anteisoheptadecanoyl-lipoteichoic acid synthesis (n=24), unlinked, D-alanine substituted
   24 ATP + 24 D-Alanine + Anteisoheptadecanoyllipoteichoic acid (n=24), linked, unsubstituted -> 24 PPi + 24 AMP + 48 H+ + Anteisoheptadecanoyllipoteichoic acid (n=24), linked, D-alanine substituted  (cytosol)

157. NAD kinase (dTTP), EC 2.7.1.23
   NAD + TTP <-> NADP + H+ + dTDP  (cytosol)
   Genes: CTC_RS08180

158. palmitoyl-lipoteichoic acid synthesis (n=24), linked, N-acetylglucosamine substituted, EC 2.7.8.-
   24 UDP-N-acetylglucosamine + Palmitoyllipoteichoic acid (n=24), linked, unsubstituted <-> 24 UDP + Palmitoyllipoteichoic acid (n=24), linked, N-acetyl-D-glucosamine  (cytosol)
   Genes: CTC_RS01540

159. methionyl aminopeptidase
   H2O + gly-pro-L -> Glycine + L-Proline  (cytosol)
   Genes: map or CTC_RS09590 or CTC_RS08280 or CTC_RS11890

160. (S)-2-methylbutanoyl-CoA:oxygen 2,3-oxidoreductase, EC 1.3.99.2
   O2 + 2 2-Methylbutyryl-CoA <-> 2 H2O + 2 Tiglyl-CoA  (cytosol)
   Genes: CTC_RS03540 and CTC_RS10670 and CTC_RS10685 and CTC_RS12465 and CTC_RS02415

161. 6-methyl-heptanoyl-ACP:malonyl-[acyl-carrier-protein] C-acyltransferase (decarboxylating), EC 2.3.1.0
   Malonyl-acyl-carrierprotein- + 6-methyl-heptanoyl-ACP -> CO2 + ACP + 8-methyl-3-oxo-nonanoyl-ACP  (cytosol)
   Genes: fabF and CTC_RS00490

162. 8-methyl-3-oxo-nonanoyl-ACP:NADP+ oxidoreductase, EC 1.1.1.0
   NADPH + H+ + 8-methyl-3-oxo-nonanoyl-ACP <-> NADP + 8-methyl-3-hydroxy-nonanoyl-ACP  (cytosol)
   Genes: ymfI and fabG

163. anteisopentadecanoyl-lipoteichoic acid synthesis (n=24), linked, N-acetylglucosamine substituted, EC 2.7.8.-
   24 UDP-N-acetylglucosamine + Anteisopentadecanoyllipoteichoic acid (n=24), linked, unsubstituted <-> 24 UDP + Anteisopentadecanoyllipoteichoic acid (n=24), linked, N-acetyl-D-glucosamine  (cytosol)
   Genes: CTC_RS01540

164. NCAIR synthetase and NCAIR mutase
   ATP + H2CO3 + AIR -> ADP + Phosphate + H+ + 5'-Phosphoribosyl-4-carboxy-5-aminoimidazole  (cytosol)
   Genes: purE

165. 4-amino-5-hydroxymethyl-2-methylpyrimidine synthetase
   H2O + AIR <-> 0.5 O2 + Phosphate + H+ + Glycolaldehyde + Toxopyrimidine  (cytosol)
   Genes: thiC

166. Acetyl-CoA:carbon-dioxide ligase (ADP-forming), EC 6.4.1.2
   Acetyl-CoA + Carboxybiotin-carboxyl-carrier protein -> Malonyl-CoA + Holo-[carboxylase]  (cytosol)
   Genes: CTC_RS00535

167. guanylate kinase (GMP:dATP)
   H+ + dATP + GMP <-> GDP + dADP  (cytosol)
   Genes: gmk

168. RNA transcription
   -> RNA transcription  (cytosol)
   Genes: CTC_RS06135 and trmD and rpoB and rnc and CTC_RS12175 and CTC_RS13225 and rnpA and rpoD and rpoD and nusA and rpoC and CTC_RS01450

169. isotetradecanoyl-UDP-glucosyltransferase (monoglucosyl)
   UDP-glucose + 1,2-Diisotetradecanoyl-sn-glycerol <-> UDP + Monoglucosyl-1,2 diisotetradecanoylglycerol  (cytosol)
   Genes: CTC_RS01435

170. isotetradecanoyl-UDP-glucosyltransferase (diglucosyl)
   UDP-glucose + Monoglucosyl-1,2 diisotetradecanoylglycerol <-> UDP + Diglucosyl-1,2 diisotetradecanoylglycerol  (cytosol)
   Genes: CTC_RS01435

171. aldehyde dehydrogenase (aminoacetaldehyde, NAD)
   H2O + NAD + Aminoacetaldehyde -> NADH + Glycine + 2 H+  (cytosol)
   Genes: CTC_RS12960

172. aminopeptidase, EC 3.4.13.18
   H2O + Ala-Leu -> L-Alanine + L-Leucine  (cytosol)
   Genes: map or CTC_RS09590 or CTC_RS08280 or CTC_RS11890

173. myristoyl-lipoteichoic acid synthesis (n=24), linked, glucose substituted, EC 2.4.1.52
   24 UDP-glucose + Myristoyllipoteichoic acid (n=24), linked, unsubstituted <-> 24 UDP + Myristoyllipoteichoic acid (n=24), linked, glucose substituted  (cytosol)
   Genes: CTC_RS11590

174. Protein biosynthesis
   -> Protein biosynthesis  (cytosol)
   Genes: rpsU and rplD and rplL and rplV and ileS and serS and rpmD and hisS and rpsD and rpmH and rpsE and rplE and trpS and rplP and rpmE and rpmA and rplU and rplW and rplF and rplN and rpsB and rplB and thrS and leuS and rpsF and rpsC and gltX and rpsS and rplR and rpsQ and rpsL and rpsI and rplX and rpsH and rplA and rpsO and aspS and gatB and pheS and gatA and rpsM and argS and rplM and rpsR and rplJ and pheT and rplT and rplI and metG and CTC_RS13305 and rpsP and tyrS and alaS and rplC and rplS and rpsT and rplO and rpsG and rpmB and rpsJ and rpmJ and rpmF and asnS and rpsK and fmt and lysS and rplQ and cysS and CTC_RS11825 and tilS and rpmG and gatC and rpmC and rpmI

175. stearoyl-UDP-glucosyltransferase (monoglucosyl)
   UDP-glucose + 1,2-Diacyl-sn-glycerol dioctadecanoyl <-> UDP + Monoglucosyl-1,2 distearoylglycerol  (cytosol)
   Genes: CTC_RS01435

176. stearoyl-UDP-glucosyltransferase (diglucosyl)
   UDP-glucose + Monoglucosyl-1,2 distearoylglycerol <-> UDP + Diglucosyl-1,2 distearoylglycerol  (cytosol)
   Genes: CTC_RS01435

177. stearoyl-lipoteichoic acid synthesis (n=24), linked, unsubstituted, EC 2.7.8.12
   24 CDPglycerol + Diglucosyl-1,2 distearoylglycerol -> 24 CMP + 24 H+ + Stearoyllipoteichoic acid (n=24), linked, unsubstituted  (cytosol)

178. stearoyl-lipoteichoic acid synthesis (n=24), linked, N-acetylglucosamine substituted, EC 2.7.8.-
   24 UDP-N-acetylglucosamine + Stearoyllipoteichoic acid (n=24), linked, unsubstituted <-> 24 UDP + Stearoyllipoteichoic acid (n=24), linked, N-acetyl-D-glucosamine  (cytosol)
   Genes: CTC_RS01540

179. stearoyl-lipoteichoic acid synthesis (n=24), linked, glucose substituted, EC 2.4.1.52
   24 UDP-glucose + Stearoyllipoteichoic acid (n=24), linked, unsubstituted <-> 24 UDP + Stearoyllipoteichoic acid (n=24), linked, glucose substituted  (cytosol)
   Genes: CTC_RS11590

180. stearoyl-lipoteichoic acid synthesis (n=24), unlinked, D-alanine substituted
   24 ATP + 24 D-Alanine + Stearoyllipoteichoic acid (n=24), linked, unsubstituted -> 24 PPi + 24 AMP + 48 H+ + Stearoyllipoteichoic acid (n=24), linked, D-alanine substituted  (cytosol)

181. 12-methyl-tridecanoyl-ACP:malonyl-[acyl-carrier-protein] C-acyltransferase (decarboxylating), EC 2.3.1.0
   Malonyl-acyl-carrierprotein- + 12-methyl-tridecanoyl-ACP -> CO2 + ACP + 14-methyl-3-oxo-pentadecanoyl-ACP  (cytosol)
   Genes: fabF and CTC_RS00490

182. 14-methyl-3-oxo-pentadecanoyl-ACP:NADP+ oxidoreductase, EC 1.1.1.0
   NADPH + H+ + 14-methyl-3-oxo-pentadecanoyl-ACP <-> NADP + 14-methyl-3-hydroxy-pentadecanoyl-ACP  (cytosol)
   Genes: ymfI and fabG

183. anteisopentadecanoyl-lipoteichoic acid synthesis (n=24), linked, glucose substituted, EC 2.4.1.52
   24 UDP-glucose + Anteisopentadecanoyllipoteichoic acid (n=24), linked, unsubstituted <-> 24 UDP + Anteisopentadecanoyllipoteichoic acid (n=24), linked, glucose substituted  (cytosol)
   Genes: CTC_RS11590

184. isoheptadecanoyl-UDP-glucosyltransferase (monoglucosyl)
   UDP-glucose + 1,2-Diisoheptadecanoyl-sn-glycerol <-> UDP + Monoglucosyl-1,2 diisoheptadecanoylglycerol  (cytosol)
   Genes: CTC_RS01435

185. isoheptadecanoyl-UDP-glucosyltransferase (diglucosyl)
   UDP-glucose + Monoglucosyl-1,2 diisoheptadecanoylglycerol <-> UDP + Diglucosyl-1,2 diisoheptadecanoylglycerol  (cytosol)
   Genes: CTC_RS01435

186. isoheptadecanoyl-lipoteichoic acid synthesis (n=24), linked, unsubstituted, EC 2.7.8.12
   24 CDPglycerol + Diglucosyl-1,2 diisoheptadecanoylglycerol -> 24 CMP + 24 H+ + Isoheptadecanoyllipoteichoic acid (n=24), linked, unsubstituted  (cytosol)

187. isoheptadecanoyl-lipoteichoic acid synthesis (n=24), linked, N-acetylglucosamine substituted, EC 2.7.8.-
   24 UDP-N-acetylglucosamine + Isoheptadecanoyllipoteichoic acid (n=24), linked, unsubstituted <-> 24 UDP + Isoheptadecanoyllipoteichoic acid (n=24), linked, N-acetyl-D-glucosamine  (cytosol)
   Genes: CTC_RS01540

188. isoheptadecanoyl-lipoteichoic acid synthesis (n=24), linked, glucose substituted, EC 2.4.1.52
   24 UDP-glucose + Isoheptadecanoyllipoteichoic acid (n=24), linked, unsubstituted <-> 24 UDP + Isoheptadecanoyllipoteichoic acid (n=24), linked, glucose substituted  (cytosol)
   Genes: CTC_RS11590

189. isoheptadecanoyl-lipoteichoic acid synthesis (n=24), unlinked, D-alanine substituted
   24 ATP + 24 D-Alanine + Isoheptadecanoyllipoteichoic acid (n=24), linked, unsubstituted -> 24 PPi + 24 AMP + 48 H+ + Isoheptadecanoyllipoteichoic acid (n=24), linked, D-alanine substituted  (cytosol)

190. teichuronic acid (n=45), unlinked, GalNAc-GlcA repeated
   45 UDPglucuronate + 45 UDP-N-acetyl-D-galactosamine <-> 45 UDP + 45 UMP + teichuronic acid (GlcA + GalNac, 45 repeating unit)  (cytosol)
   Genes: CTC_RS11640

191. citrate oxaloacetate-lyase (forming acetate from the pro-S carboxymethyl group of citrate), EC 4.1.3.6
   Citrate <-> Acetate + Oxaloacetate  (cytosol)
   Genes: (CTC_RS13140 and CTC_RS12685) or (citF and citF) or (citD and citD)

192. 3-Oxooctodecanoyl-ACP:malonyl-[acyl-carrier-protein] C-acyltransferase (decarboxylating), EC 2.3.1.0
   hexadecanoyl-acp + Malonyl-acyl-carrierprotein- -> CO2 + ACP + 3-Oxooctodecanoyl-ACP  (cytosol)
   Genes: fabF and CTC_RS00490

193. 3-Hydroxyoctodecanoyl-ACP:NADP+ oxidoreductase, EC 1.1.1.0
   NADPH + H+ + 3-Oxooctodecanoyl-ACP <-> NADP + 3-Hydroxyoctodecanoyl-ACP  (cytosol)
   Genes: ymfI and fabG

194. isopentadecanoyl-lipoteichoic acid synthesis (n=24), linked, N-acetylglucosamine substituted, EC 2.7.8.-
   24 UDP-N-acetylglucosamine + Isopentadecanoyllipoteichoic acid (n=24), linked, unsubstituted <-> 24 UDP + Isopentadecanoyllipoteichoic acid (n=24), linked, N-acetyl-D-glucosamine  (cytosol)
   Genes: CTC_RS01540

195. rxn04132
   H2O + 5-Hydroxyisourate -> CO2 + H+ + (R)-Allantoin  (cytosol)

196. D-mannose-6-phosphate aldose-ketose-isomerase, EC 5.3.1.8
   D-mannose-6-phosphate <-> D-fructose-6-phosphate  (cytosol)
   Genes: CTC_RS01720 and CTC_RS09760

197. D-glucose-6-phosphate aldose-ketose-isomerase, EC 5.3.1.9
   D-glucose-6-phosphate <-> D-fructose-6-phosphate  (cytosol)
   Genes: CTC_RS12360

198. ATP:5-dehydro-2-deoxy-D-gluconate 6-phosphotransferase
   ATP + DKH <-> ADP + H+ + DKHP  (cytosol)
   Genes: CTC_RS02550 and iolC

199. isotetradecanoyl-lipoteichoic acid synthesis (n=24), linked, glucose substituted, EC 2.4.1.52
   24 UDP-glucose + Isotetradecanoyllipoteichoic acid (n=24), linked, unsubstituted <-> 24 UDP + Isotetradecanoyllipoteichoic acid (n=24), linked, glucose substituted  (cytosol)
   Genes: CTC_RS11590

200. Glycerone phosphate phosphohydrolase (alkaline optimum), EC 3.1.3.1, 3.1.3.2
   H2O + Glycerone-phosphate -> Phosphate + Glycerone  (cytosol)
   Genes: CTC_RS03280

201. glycerol-3-phosphate: acyl-coa acyltransferase (16:0), EC 2.3.1.15
   H+ + Glycerol-3-phosphate + Palmitoyl-CoA -> CoA + 1-hexadecanoyl-sn-glycerol 3-phosphate  (cytosol)
   Genes: plsX

202. palmitoyl-1-acylglycerol-3-phosphate O-acyltransferase, EC 2.3.1.51
   Palmitoyl-CoA + 1-hexadecanoyl-sn-glycerol 3-phosphate -> CoA + 1,2-dihexadecanoyl-sn-glycerol 3-phosphate  (cytosol)
   Genes: CTC_RS01785 and CTC_RS02770

203. isohexadecanoyl-UDP-glucosyltransferase (monoglucosyl)
   UDP-glucose + 1,2-Diisohexadecanoyl-sn-glycerol <-> UDP + Monoglucosyl-1,2 diisohexadecanoylglycerol  (cytosol)
   Genes: CTC_RS01435

204. isohexadecanoyl-UDP-glucosyltransferase (diglucosyl)
   UDP-glucose + Monoglucosyl-1,2 diisohexadecanoylglycerol <-> UDP + Diglucosyl-1,2 diisohexadecanoylglycerol  (cytosol)
   Genes: CTC_RS01435

205. palmitoyl-UDP-glucosyltransferase (monoglucosyl)
   UDP-glucose + 1,2-Diacyl-sn-glycerol dihexadecanoyl <-> UDP + Monoglucosyl-1,2 dipalmitoylglycerol  (cytosol)
   Genes: CTC_RS01435

206. palmitoyl-UDP-glucosyltransferase (diglucosyl)
   UDP-glucose + Monoglucosyl-1,2 dipalmitoylglycerol <-> UDP + Diglucosyl-1,2 dipalmitoylglycerol  (cytosol)
   Genes: CTC_RS01435

207. isohexadecanoyl-lipoteichoic acid synthesis (n=24), linked, glucose substituted, EC 2.4.1.52
   24 UDP-glucose + Isohexadecanoyllipoteichoic acid (n=24), linked, unsubstituted <-> 24 UDP + Isohexadecanoyllipoteichoic acid (n=24), linked, glucose substituted  (cytosol)
   Genes: CTC_RS11590

208. Dihydrolipoamide:NAD+ oxidoreductase, EC 1.8.1.4
   NAD + Dihydrolipoamide <-> NADH + H+ + Lipoamide  (cytosol)
   Genes: lpdA

209. isohexadecanoyl-lipoteichoic acid synthesis (n=24), linked, N-acetylglucosamine substituted, EC 2.7.8.-
   24 UDP-N-acetylglucosamine + Isohexadecanoyllipoteichoic acid (n=24), linked, unsubstituted <-> 24 UDP + Isohexadecanoyllipoteichoic acid (n=24), linked, N-acetyl-D-glucosamine  (cytosol)
   Genes: CTC_RS01540

210. rxn04133
   H2O + 5-Hydroxyisourate -> CO2 + H+ + Allantoin  (cytosol)

211. isopentadecanoyl-UDP-glucosyltransferase (monoglucosyl)
   UDP-glucose + 1,2-Diisopentadecanoyl-sn-glycerol <-> UDP + Monoglucosyl-1,2 diisopentadecanoylglycerol  (cytosol)
   Genes: CTC_RS01435

212. isopentadecanoyl-UDP-glucosyltransferase (diglucosyl)
   UDP-glucose + Monoglucosyl-1,2 diisopentadecanoylglycerol <-> UDP + Diglucosyl-1,2 diisopentadecanoylglycerol  (cytosol)
   Genes: CTC_RS01435

213. 8-methyl-nonanoyl-ACP:malonyl-[acyl-carrier-protein] C-acyltransferase (decarboxylating), EC 2.3.1.0
   Malonyl-acyl-carrierprotein- + 8-methyl-nonanoyl-ACP -> CO2 + ACP + 10-methyl-3-oxo-undecanoyl-ACP  (cytosol)
   Genes: fabF and CTC_RS00490

214. 10-methyl-3-oxo-undecanoyl-ACP:NADP+ oxidoreductase, EC 1.1.1.0
   NADPH + H+ + 10-methyl-3-oxo-undecanoyl-ACP <-> NADP + 10-methyl-3-hydroxy-undecanoyl-ACP  (cytosol)
   Genes: ymfI and fabG

215. myristoyl-UDP-glucosyltransferase (monoglucosyl)
   UDP-glucose + 1,2-Diacyl-sn-glycerol ditetradecanoyl <-> UDP + Monoglucosyl-1,2 dimyristoylglycerol  (cytosol)
   Genes: CTC_RS01435

216. myristoyl-UDP-glucosyltransferase (diglucosyl)
   UDP-glucose + Monoglucosyl-1,2 dimyristoylglycerol <-> UDP + Diglucosyl-1,2 dimyristoylglycerol  (cytosol)
   Genes: CTC_RS01435

217. hydrogen peroxide reductase (thioredoxin), EC 1.11.1.-
   H2O2 + trdrd -> 2 H2O + trdox  (cytosol)
   Genes: trxA

218. myristoyl-lipoteichoic acid synthesis (n=24), linked, N-acetylglucosamine substituted, EC 2.7.8.-
   24 UDP-N-acetylglucosamine + Myristoyllipoteichoic acid (n=24), linked, unsubstituted <-> 24 UDP + Myristoyllipoteichoic acid (n=24), linked, N-acetyl-D-glucosamine  (cytosol)
   Genes: CTC_RS01540

219. Cystathionine L-homocysteine-lyase (deaminating), EC 4.4.1.8
   H2O + Cystathionine -> NH3 + Pyruvate + Homocysteine  (cytosol)
   Genes: CTC_RS04110

220. 2-Methylpropanoyl-CoA:oxygen 2,3-oxidoreductase, EC 1.3.99.2
   O2 + 2 Isobutyryl-CoA -> 2 H2O + 2 Methacrylyl-CoA  (cytosol)
   Genes: CTC_RS03540 and CTC_RS10670 and CTC_RS10685 and CTC_RS12465 and CTC_RS02415

221. isotetradecanoyl-lipoteichoic acid synthesis (n=24), linked, N-acetylglucosamine substituted, EC 2.7.8.-
   24 UDP-N-acetylglucosamine + Isotetradecanoyllipoteichoic acid (n=24), linked, unsubstituted <-> 24 UDP + Isotetradecanoyllipoteichoic acid (n=24), linked, N-acetyl-D-glucosamine  (cytosol)
   Genes: CTC_RS01540

222. 10-methyl-undecanoyl-ACP:malonyl-[acyl-carrier-protein] C-acyltransferase (decarboxylating), EC 2.3.1.0
   Malonyl-acyl-carrierprotein- + 10-methyl-undecanoyl-ACP -> CO2 + ACP + 12-methyl-3-oxo-tridecanoyl-ACP  (cytosol)
   Genes: fabF and CTC_RS00490

223. 12-methyl-3-oxo-tridecanoyl-ACP:NADP+ oxidoreductase, EC 1.1.1.0
   NADPH + H+ + 12-methyl-3-oxo-tridecanoyl-ACP <-> NADP + 12-methyl-3-hydroxy-tridecanoyl-ACP  (cytosol)
   Genes: ymfI and fabG

224. 2-Deoxyuridine,2-oxoglutarate:oxygen oxidoreductase (2'-hydroxylating), EC 1.14.11.3
   CO2 + Succinate + Uridine -> O2 + 2-Oxoglutarate + Deoxyuridine  (cytosol)

225. menaquinone biosynthesis protein-related, EC 2.5.1.64, 4.1.1.71, 4.1.3.-
   2-Oxoglutarate + H+ + Isochorismate -> CO2 + Pyruvate + SHCHC  (cytosol)

226. S-Adenosyl-L-methionine hydrolase, EC 3.3.1.2
   H+ + 5-Methylthioadenosine + L-Homoserine -> H2O + S-Adenosyl-L-methionine  (cytosol)

227. 2-octaprenyl-6-methoxyphenol hydroxylase
   O2 + 2-Octaprenyl-6-methoxyphenol -> H2O + 2-Octaprenyl-6-methoxy-1,4-benzoquinone  (cytosol)

228. 2-octaprenylphenol hydroxylase
   O2 + 2 2-Octaprenylphenol -> 2 2-Octaprenyl-6-hydroxyphenol  (cytosol)

229. rxn12008, EC 2.5.1.-
   Isopentenyldiphosphate + all-trans-Heptaprenyl diphosphate -> PPi + H+ + Farnesylfarnesylgeraniol  (cytosol)

230. 4-hydroxy-benzyl-alcohol dehydrogenase
   NAD + 4-Hydroxy-benzylalcohol -> NADH + H+ + p-Hydroxybenzaldehyde  (cytosol)

231. TECA4S
   H2O + 30 UDP-glucose + 30 UDP-N-acetyl-D-galactosamine -> 30 UDP + 30 H+ + 30 UMP + tcam  (cytosol)

232. Adenosine 3',5'-bisphosphate 3'-phosphohydrolase, EC 3.1.3.7
   H2O + Adenosine 3-5-bisphosphate -> Phosphate + AMP  (cytosol)

233. CDP-glycerol:poly(glycerophosphate) glycerophosphotransferase, EC 2.7.8.12
   45 CDPglycerol + N-Acetyl-beta-D-mannosaminyl-1,4-N-acetyl-D- glucosaminyldiphosphoundecaprenol -> 45 CMP + 45 H+ + Prenol-45n teichoic acid  (cytosol)

234. Poly(glycerol-phosphate) alpha-glucosyltransferase, EC 2.4.1.52
   45 UDP-glucose + Prenol-45n teichoic acid <-> 45 UDP + Prenol-45n teichoic acid-glucose substituted  (cytosol)
   Genes: CTC_RS11590

235. D-alanine-poly(phosphoribitol) ligase, EC 6.1.1.13
   45 ATP + 45 D-Alanine + Prenol-45n teichoic acid -> 45 PPi + 45 AMP + 90 H+ + Prenol-45n teichoic acid-alanine substituted  (cytosol)